One subsystem of AGORA2 Helicobacter pylori Aklavik117, a genome-scale metabolic model of Helicobacter pylori Aklavik117, version 2.01: 19 reactions and 16 genes.
Reactions are grouped by the subsystem they have in other AGORA2 strains.

reaction | equation | compartment | EC | gene rule | PMID
arabinose isomerase | D-Arabinose <-> D-ribulose | cytoplasm | 5.3.1.3 | - | -
D-ribulokinase (reversible) | ATP + D-ribulose <-> ADP + H+ + D-ribulose 5-phosphate(2-) | cytoplasm | 2.7.1.16, 2.7.1.47 | WP_015085356.1 or HPAKL117_RS00545 | -
Ribulose 5-Phosphate 3-Epimerase | D-ribulose 5-phosphate(2-) <-> D-xylulose 5-phosphate(2-) | cytoplasm | 5.1.3.1 | WP_000861463.1 or HPAKL117_RS07440 | -
D-xylulose-5-phosphate:thiamin diphosphate glycolaldehydetransferase | H+ + Thiamine diphosphate + D-xylulose 5-phosphate(2-) <-> alpha,beta-Dihydroxyethyl-ThDP + Glyceraldehyde 3-phosphate | cytoplasm | - | WP_015085538.1 | -
Transaldolase | Glyceraldehyde 3-phosphate + Sedoheptulose 7-phosphate <-> D-Erythrose 4-phosphate + D-Fructose 6-phosphate | cytoplasm | 2.2.1.2 | 1055531.3.1467_41.peg | -
Sedoheptulose 1,7-bisphosphate D-glyceraldehyde-3-phosphate-lyase | Sedoheptulose 1,7-bisphosphate <-> Dihydroxyacetone phosphate + D-Erythrose 4-phosphate | cytoplasm | 4.1.2.13 | HPAKL117_RS00885 | -
Transketolase | D-Erythrose 4-phosphate + D-xylulose 5-phosphate(2-) <-> D-Fructose 6-phosphate + Glyceraldehyde 3-phosphate | cytoplasm | 2.2.1.1 | 1055531.3.357_42.peg | -
Transketolase | alpha-D-Ribose 5-phosphate + D-xylulose 5-phosphate(2-) <-> Glyceraldehyde 3-phosphate + Sedoheptulose 7-phosphate | cytoplasm | 2.2.1.1 | 1055531.3.357_42.peg | -
Ribose-5-Phosphate Isomerase | alpha-D-Ribose 5-phosphate <-> D-ribulose 5-phosphate(2-) | cytoplasm | 5.3.1.6 | 1055531.3.557_40.peg | -
beta-D-Glucose-6-phosphateNADP+ 1-oxoreductase | beta-D-glucose 6-phosphate + NADP+ <-> 6-phospho-D-glucono-1,5-lactone + H+ + NADPH | cytoplasm | 1.1.1.49 | 1055531.3.1054_46.peg | -
Glucose 6-Phosphate Dehydrogenase | D-Glucose 6-phosphate + NADP+ <-> 6-phospho-D-glucono-1,5-lactone + H+ + NADPH | cytoplasm | 1.1.1.363, 1.1.1.49 | 1055531.3.1054_46.peg | -
6-Phosphogluconolactonase | 6-phospho-D-glucono-1,5-lactone + H2O -> 6-Phospho-D-gluconate + H+ | cytoplasm | 3.1.1.31 | 1055531.3.1055_31.peg | -
6-phosphogluconate dehydratase | 6-Phospho-D-gluconate -> 2-Dehydro-3-deoxy-D-gluconate 6-phosphate + H2O | cytoplasm | 4.2.1.12 | 1055531.3.1053_2.peg | -
2-dehydro-3-deoxy-phosphogluconate aldolase | 2-Dehydro-3-deoxy-D-gluconate 6-phosphate -> Glyceraldehyde 3-phosphate + Pyruvate | cytoplasm | 4.1.2.14 | - | -
Glucose dehydrogenase (ubiquinone-8 as acceptor), periplasmatic | D-glucose [periplasm] + H2O [periplasm] + Ubiquinone-8 [cytoplasm] -> D-gluconate [periplasm] + H+ [periplasm] + Ubiquinol-8 [cytoplasm] | several | - | - | -
gluconokinase | ATP + D-gluconate -> 6-Phospho-D-gluconate + ADP + H+ | cytoplasm | 2.7.1.12 | - | -
Phosphopentomutase | alpha-D-Ribose 1-phosphate <-> alpha-D-Ribose 5-phosphate | cytoplasm | 5.4.2.-, 5.4.2.2, 5.4.2.7 | HPAKL117_RS05565 or WP_015086150.1 | -
Phosphoribosylpyrophosphate Synthetase | ATP + alpha-D-Ribose 5-phosphate <-> AMP + H+ + 5-Phospho-alpha-D-ribose 1-diphosphate | cytoplasm | 2.7.6.1 | HPAKL117_RS03495 or WP_015085827.1 | -
2-Deoxy-D-Ribose 1-Phosphate 1, 5-Phosphomutase Ec:5.4.2.7 | 2-Deoxy-D-ribose 1-phosphate <-> 2-deoxy-D-ribose 5-phosphate(2-) | cytoplasm | 5.4.2.7 | WP_015086150.1 or HPAKL117_RS05565 | -

Subsystem: Pentose phosphate pathway